160491.19 (emmamglass/PATHGENN): Histidine metabolism
Organism: Streptococcus pyogenes str. Manfredo
5 reactions and 6 genes.
The model file names no subsystems; reactions are grouped by the subsystem or pathway that their identifiers have in BiGG, VMH, KEGG or MetaCyc, so a group may be only a fragment of its pathway.
The model names genes by KEGG entries, such as spf:SpyM51735. These are probably homologs, not this organism's own genes.

reaction | equation | compartment | EC | gene rule | PMID
rxn00867_c: L-Histidine Ammonia-Lyase (Urocanate-Forming) | L-Histidine => Urocanate + NH3 | cytosol | 4.3.1.3 | spf:SpyM51735 | -
rxn02085_c: 4,5-Dihydro-4-oxo-5-imidazolepropanoate hydro-lyase | 4-Imidazolone-5-propanoate <=> H2O + Urocanate | cytosol | 4.2.1.49 | spf:SpyM51729 | -
rxn01639_c: N-Formimino-L-glutamate formiminohydrolase | Formamide + L-Glutamate => N-Formimino-L-glutamate + H2O | cytosol | 3.5.3.8 | spf:SpyM51736 | -
rxn01641_c: 5-Formiminotetrahydrofolate:L-glutamate N-formiminotransferase | 5-Formiminotetrahydrofolate + L-Glutamate <=> Tetrahydrofolate + N-Formimino-L-glutamate | cytosol | 2.1.2.5 | acf:AciM339_1462 or spf:SpyM51730 | -
rxn01642_c: 4-imidazolone-5-propanoate amidohydrolase | 4-Imidazolone-5-propanoate + H2O => N-Formimino-L-glutamate | cytosol | 3.5.2.7 | spf:SpyM51728 | -

Genes: spf:SpyM51735, spf:SpyM51736, acf:AciM339_1462, spf:SpyM51730, spf:SpyM51728, spf:SpyM51729